E. coli iJR904 (bioasp/meneco-pp): Nucleotide Salvage Pathway
Organism: an organism or community that the file does not name
81 reactions.
The model file names no subsystems; reactions are grouped by the subsystem or pathway that their identifiers have in BiGG, VMH, KEGG or MetaCyc, so a group may be only a fragment of its pathway.

1. Adenylate kinase, EC 2.7.4.3
   AMP C10H12N5O7P + ATP C10H12N5O13P3 <=> 2 ADP C10H12N5O10P2  (cytosol)

2. Adentylate kinase (GTP), EC 2.7.4.10, 2.7.4.4
   AMP C10H12N5O7P + GTP C10H12N5O14P3 <=> ADP C10H12N5O10P2 + GDP C10H12N5O11P2  (cytosol)

3. Adentylate kinase (ITP)
   AMP C10H12N5O7P + ITP C10H11N4O14P3 <=> ADP C10H12N5O10P2 + IDP C10H11N4O11P2  (cytosol)

4. Adenylate cyclase, EC 4.6.1.1
   ATP C10H12N5O13P3 => CAMP C10H11N5O6P + Diphosphate  (cytosol)

5. AMP nucleosidase, EC 3.2.2.4
   AMP C10H12N5O7P + H2O => Alpha-D-Ribose 5-phosphate + Adenine  (cytosol)

6. Adenine deaminase, EC 3.5.4.2
   Adenine + H2O + H+ => Hypoxanthine + Ammonium  (cytosol)

7. Hypoxanthine phosphoribosyltransferase (Hypoxanthine), EC 2.4.2.8
   Hypoxanthine + 5-Phospho-alpha-D-ribose 1-diphosphate => IMP C10H11N4O8P + Diphosphate  (cytosol)

8. 5'-nucleotidase (IMP), EC 3.1.3.5, 3.1.3.99
   H2O + IMP C10H11N4O8P => Inosine + Phosphate  (cytosol)

9. Insosine kinase, EC 2.7.1.73
   ATP C10H12N5O13P3 + Inosine => IMP C10H11N4O8P + ADP C10H12N5O10P2 + H+  (cytosol)

10. Purine-nucleoside phosphorylase (Inosine), EC 2.4.2.1, 2.4.2.15
   Inosine + Phosphate <=> Hypoxanthine + Alpha-D-Ribose 1-phosphate  (cytosol)

11. Purine-nucleoside phosphorylase (Deoxyinosine), EC 2.4.2.1, 2.4.2.4
   Deoxyinosine + Phosphate <=> Hypoxanthine + 2-Deoxy-D-ribose 1-phosphate  (cytosol)

12. Deoxyuridine phosphorylase, EC 2.4.2.1, 2.4.2.2, 2.4.2.3
   Deoxyuridine + Phosphate <=> Uracil + 2-Deoxy-D-ribose 1-phosphate  (cytosol)

13. Purine-nucleoside phosphorylase (Deoxyadenosine), EC 2.4.2.1
   dad-2 + Phosphate <=> Adenine + 2-Deoxy-D-ribose 1-phosphate  (cytosol)

14. Purine-nucleoside phosphorylase (Deoxyguanosine), EC 2.4.2.1, 2.4.2.4
   Deoxyguanosine + Phosphate <=> Guanine + 2-Deoxy-D-ribose 1-phosphate  (cytosol)

15. Thymidine phosphorylase, EC 2.4.2.2, 2.4.2.4
   Phosphate + Thymidine C10H14N2O5 <=> Thymine C5H6N2O2 + 2-Deoxy-D-ribose 1-phosphate  (cytosol)

16. Guanine deaminase, EC 3.5.4.3
   Guanine + H2O + H+ => Xanthine + Ammonium  (cytosol)

17. Purine-nucleoside phosphorylase (Xanthosine), EC 2.4.2.-, 2.4.2.1
   Phosphate + Xanthosine <=> Alpha-D-Ribose 1-phosphate + Xanthine  (cytosol)

18. Purine-nucleoside phosphorylase (Adenosine), EC 2.4.2.1
   Adenosine + Phosphate <=> Alpha-D-Ribose 1-phosphate + Adenine  (cytosol)

19. Adenine phosphoribosyltransferase, EC 2.4.2.7, 2.4.2.8
   Adenine + 5-Phospho-alpha-D-ribose 1-diphosphate => Diphosphate + AMP C10H12N5O7P  (cytosol)

20. Purine-nucleoside phosphorylase (Guanosine), EC 2.4.2.1, 2.4.2.15
   Guanosine + Phosphate <=> Alpha-D-Ribose 1-phosphate + Guanine  (cytosol)

21. Guanine phosphoribosyltransferase, EC 2.4.2.22, 2.4.2.7, 2.4.2.8
   Guanine + 5-Phospho-alpha-D-ribose 1-diphosphate => GMP C10H12N5O8P + Diphosphate  (cytosol)

22. Guanylate kinase (GMP:ATP), EC 2.7.4.8
   ATP C10H12N5O13P3 + GMP C10H12N5O8P <=> ADP C10H12N5O10P2 + GDP C10H12N5O11P2  (cytosol)

23. 5'-nucleotidase (GMP), EC 3.1.3.5
   GMP C10H12N5O8P + H2O => Guanosine + Phosphate  (cytosol)

24. Guanosine kinase, EC 2.7.1.73
   ATP C10H12N5O13P3 + Guanosine => ADP C10H12N5O10P2 + H+ + GMP C10H12N5O8P  (cytosol)

25. Pyrimidine-nucleoside phosphorylase (uracil), EC 2.4.2.2, 2.4.2.3
   Phosphate + Uridine <=> Alpha-D-Ribose 1-phosphate + Uracil  (cytosol)

26. Uracil phosphoribosyltransferase, EC 2.4.2.9
   5-Phospho-alpha-D-ribose 1-diphosphate + Uracil => UMP C9H11N2O9P + Diphosphate  (cytosol)

27. 5'-nucleotidase (UMP), EC 3.1.3.5
   H2O + UMP C9H11N2O9P => Uridine + Phosphate  (cytosol)

28. Uridine kinase (GTP:Uridine), EC 2.7.1.48
   GTP C10H12N5O14P3 + Uridine => H+ + UMP C9H11N2O9P + GDP C10H12N5O11P2  (cytosol)

29. UMP kinase, EC 2.7.4.14, 2.7.4.22, 2.7.4.4
   ATP C10H12N5O13P3 + UMP C9H11N2O9P <=> ADP C10H12N5O10P2 + UDP C9H11N2O12P2  (cytosol)

30. Nucleoside-diphosphate kinase (ATP:UDP), EC 2.7.4.6
   ATP C10H12N5O13P3 + UDP C9H11N2O12P2 <=> ADP C10H12N5O10P2 + UTP C9H11N2O15P3  (cytosol)

31. Nucleoside triphosphate pyrophosphorylase (utp), EC 3.6.1.8, 3.6.1.9
   H2O + UTP C9H11N2O15P3 => H+ + UMP C9H11N2O9P + Diphosphate  (cytosol)

32. Ribonucleoside triphosphate reductase  UTP, EC 1.17.4.2
   Reduced thioredoxin + UTP C9H11N2O15P3 => H2O + Oxidized thioredoxin + DUTP C9H11N2O14P3  (cytosol)

33. DUTP diphosphatase, EC 3.6.1.-, 3.6.1.23, 3.6.1.9
   DUTP C9H11N2O14P3 + H2O => DUMP C9H11N2O8P + H+ + Diphosphate  (cytosol)

34. Thymidylate synthase, EC 2.1.1.45
   DUMP C9H11N2O8P + 5,10-Methylenetetrahydrofolate => 7,8-Dihydrofolate + DTMP C10H13N2O8P  (cytosol)

35. DTMP kinase, EC 2.7.4.12, 2.7.4.13, 2.7.4.9
   ATP C10H12N5O13P3 + DTMP C10H13N2O8P <=> ADP C10H12N5O10P2 + DTDP C10H13N2O11P2  (cytosol)

36. Nucleoside-diphosphate kinase (ATP:dTDP), EC 2.7.4.6
   ATP C10H12N5O13P3 + DTDP C10H13N2O11P2 <=> ADP C10H12N5O10P2 + DTTP C10H13N2O14P3  (cytosol)

37. Nucleoside triphosphate pyrophosphorylase (dttp), EC 3.6.1.19, 3.6.1.9
   DTTP C10H13N2O14P3 + H2O => H+ + DTMP C10H13N2O8P + Diphosphate  (cytosol)

38. 5'-nucleotidase (dTMP), EC 3.1.3.35, 3.1.3.5, 3.1.3.89
   DTMP C10H13N2O8P + H2O => Thymidine C10H14N2O5 + Phosphate  (cytosol)

39. Thymidine kinase (ATP:thymidine), EC 2.7.1.145, 2.7.1.21
   ATP C10H12N5O13P3 + Thymidine C10H14N2O5 => ADP C10H12N5O10P2 + H+ + DTMP C10H13N2O8P  (cytosol)

40. Uridylate kinase (dUMP), EC 2.7.4.13, 2.7.4.4, 2.7.4.9
   ATP C10H12N5O13P3 + DUMP C9H11N2O8P <=> ADP C10H12N5O10P2 + DUDP C9H11N2O11P2  (cytosol)

41. Nucleoside-diphosphate kinase (ATP:dUDP), EC 2.7.4.6
   ATP C10H12N5O13P3 + DUDP C9H11N2O11P2 <=> ADP C10H12N5O10P2 + DUTP C9H11N2O14P3  (cytosol)

42. Ribonucleoside-diphosphate reductase (UDP), EC 1.17.4.1
   Reduced thioredoxin + UDP C9H11N2O12P2 => H2O + Oxidized thioredoxin + DUDP C9H11N2O11P2  (cytosol)

43. Xanthine phosphoribosyltransferase, EC 2.4.2.22, 2.4.2.8
   5-Phospho-alpha-D-ribose 1-diphosphate + Xanthine => Diphosphate + Xanthosine 5'-phosphate  (cytosol)

44. 5'-nucleotidase (XMP), EC 3.1.3.5
   H2O + Xanthosine 5'-phosphate => Xanthosine + Phosphate  (cytosol)

45. Ap4A hydrolase, EC 3.6.1.41
   P1,P4-Bis(5'-adenosyl) tetraphosphate + H2O => 2 ADP C10H12N5O10P2 + 2 H+  (cytosol)

46. Ap5A hydrolase, EC 3.6.1.61
   P1,P5-Bis(5'-adenosyl) pentaphosphate + H2O => ATP C10H12N5O13P3 + ADP C10H12N5O10P2 + 2 H+  (cytosol)

47. Deoxyadenylate kinase, EC 2.7.4.11, 2.7.4.13, 2.7.4.3
   ATP C10H12N5O13P3 + DAMP C10H12N5O6P <=> ADP C10H12N5O10P2 + DADP C10H12N5O9P2  (cytosol)

48. Nucleoside-diphosphate kinase (ATP:dADP), EC 2.7.4.6
   ATP C10H12N5O13P3 + DADP C10H12N5O9P2 <=> ADP C10H12N5O10P2 + DATP C10H12N5O12P3  (cytosol)

49. Gp4G hydrolase
   P1,P4-Bis(5'-guanosyl) tetraphosphate + H2O => 2 H+ + 2 GDP C10H12N5O11P2  (cytosol)

50. Nucleoside-diphosphate kinase (ATP:GDP), EC 2.7.4.6
   ATP C10H12N5O13P3 + GDP C10H12N5O11P2 <=> ADP C10H12N5O10P2 + GTP C10H12N5O14P3  (cytosol)

51. Nucleoside-diphosphate kinase (ATP:CDP), EC 2.7.4.6
   ATP C10H12N5O13P3 + CDP C9H12N3O11P2 <=> ADP C10H12N5O10P2 + CTP C9H12N3O14P3  (cytosol)

52. Ribonucleoside triphosphate reductase  CTP, EC 1.17.4.2
   CTP C9H12N3O14P3 + Reduced thioredoxin => H2O + DCTP C9H12N3O13P3 + Oxidized thioredoxin  (cytosol)

53. DCTP deaminase, EC 3.5.4.13
   DCTP C9H12N3O13P3 + H2O + H+ => Ammonium + DUTP C9H11N2O14P3  (cytosol)

54. Nucleoside-diphosphate kinase (ATP:dCDP), EC 2.7.4.6
   ATP C10H12N5O13P3 + DCDP C9H12N3O10P2 <=> ADP C10H12N5O10P2 + DCTP C9H12N3O13P3  (cytosol)

55. Nucleoside triphosphate pyrophosphorylase (dctp), EC 3.6.1.12, 3.6.1.65, 3.6.1.9
   DCTP C9H12N3O13P3 + H2O => H+ + Diphosphate + DCMP C9H12N3O7P  (cytosol)

56. Cytidylate kinase (dCMP), EC 2.7.4.13, 2.7.4.14, 2.7.4.25
   ATP C10H12N5O13P3 + DCMP C9H12N3O7P <=> ADP C10H12N5O10P2 + DCDP C9H12N3O10P2  (cytosol)

57. 5'-nucleotidase (dCMP), EC 3.1.3.5, 3.1.3.89
   DCMP C9H12N3O7P + H2O => Deoxycytidine + Phosphate  (cytosol)

58. Deoxycytidine deaminase, EC 3.5.4.5
   Deoxycytidine + H2O + H+ => Ammonium + Deoxyuridine  (cytosol)

59. Deoxyuridine kinase (ATP:Deoxyuridine), EC 2.7.1.145, 2.7.1.21
   ATP C10H12N5O13P3 + Deoxyuridine => DUMP C9H11N2O8P + ADP C10H12N5O10P2 + H+  (cytosol)

60. 5'-nucleotidase (dAMP), EC 3.1.3.5, 3.1.3.89
   DAMP C10H12N5O6P + H2O => Phosphate + dad-2  (cytosol)

61. Deoxyadenosine deaminase, EC 3.5.4.4
   dad-2 + H2O + H+ => Deoxyinosine + Ammonium  (cytosol)

62. 5'-nucleotidase (AMP), EC 3.1.3.5
   AMP C10H12N5O7P + H2O => Adenosine + Phosphate  (cytosol)

63. Adenosine deaminase, EC 3.5.4.4
   Adenosine + H2O + H+ => Inosine + Ammonium  (cytosol)

64. Adenosine kinase, EC 2.7.1.20, 2.7.1.74
   Adenosine + ATP C10H12N5O13P3 => ADP C10H12N5O10P2 + H+ + AMP C10H12N5O7P  (cytosol)

65. Nucleoside triphosphate pyrophosphorylase (gtp), EC 3.6.1.-, 3.6.1.8, 3.6.1.9
   GTP C10H12N5O14P3 + H2O => H+ + GMP C10H12N5O8P + Diphosphate  (cytosol)

66. Nucleoside triphosphate pyrophosphorylase (atp), EC 3.6.1.8, 3.6.1.9
   ATP C10H12N5O13P3 + H2O => H+ + Diphosphate + AMP C10H12N5O7P  (cytosol)

67. Nucleoside triphosphate tripolyhydrolase
   GTP C10H12N5O14P3 + H2O => Guanosine + Inorganic triphosphate  (cytosol)

68. Ribonucleoside-diphosphate reductase (GDP), EC 1.17.4.1
   GDP C10H12N5O11P2 + Reduced thioredoxin => H2O + DGDP C10H12N5O10P2 + Oxidized thioredoxin  (cytosol)

69. Deoxyguanylate kinase (dGMP:ATP), EC 2.7.4.12, 2.7.4.13, 2.7.4.8
   ATP C10H12N5O13P3 + DGMP C10H12N5O7P <=> ADP C10H12N5O10P2 + DGDP C10H12N5O10P2  (cytosol)

70. Nucleoside-diphosphate kinase (ATP:dGDP), EC 2.7.4.6
   ATP C10H12N5O13P3 + DGDP C10H12N5O10P2 <=> ADP C10H12N5O10P2 + DGTP C10H12N5O13P3  (cytosol)

71. Nucleoside triphosphate pyrophosphorylase (dgtp), EC 3.6.1.-, 3.6.1.19, 3.6.1.9
   DGTP C10H12N5O13P3 + H2O => DGMP C10H12N5O7P + H+ + Diphosphate  (cytosol)

72. 5'-nucleotidase (dGMP), EC 3.1.3.5, 3.1.3.89
   DGMP C10H12N5O7P + H2O => Deoxyguanosine + Phosphate  (cytosol)

73. Nucleoside triphosphate tripolyhydrolase, EC 3.1.5.1
   DGTP C10H12N5O13P3 + H2O => Deoxyguanosine + Inorganic triphosphate  (cytosol)

74. Ribonucleoside-diphosphate reductase (CDP), EC 1.17.4.1
   CDP C9H12N3O11P2 + Reduced thioredoxin => DCDP C9H12N3O10P2 + H2O + Oxidized thioredoxin  (cytosol)

75. Ribonucleoside triphosphate reductase  ATP, EC 1.17.4.2
   ATP C10H12N5O13P3 + Reduced thioredoxin => H2O + DATP C10H12N5O12P3 + Oxidized thioredoxin  (cytosol)

76. Ribonucleoside triphosphate reductase  GTP, EC 1.17.4.2
   GTP C10H12N5O14P3 + Reduced thioredoxin => H2O + Oxidized thioredoxin + DGTP C10H12N5O13P3  (cytosol)

77. CMP nucleosidase, EC 3.2.2.10
   CMP C9H12N3O8P + H2O => Cytosine + Alpha-D-Ribose 5-phosphate  (cytosol)

78. Cytosine deaminase, EC 3.5.4.1
   Cytosine + H2O + H+ => Ammonium + Uracil  (cytosol)

79. Cytidine deaminase, EC 3.5.4.5
   Cytidine + H2O + H+ => Uridine + Ammonium  (cytosol)

80. Cytidine kinase (GTP), EC 2.7.1.213, 2.7.1.48
   Cytidine + GTP C10H12N5O14P3 => H+ + CMP C9H12N3O8P + GDP C10H12N5O11P2  (cytosol)

81. 5'-nucleotidase (CMP), EC 3.1.3.5, 3.1.3.91
   CMP C9H12N3O8P + H2O => Phosphate + Cytidine  (cytosol)